Valine, leucine and isoleucine biosynthesis in Bacteroides acidifaciens (metagenomic species pangenome msp_1344c)
Subsystem of Gut microbiome atlas model msp_1344c, a genome-scale metabolic model of Bacteroides acidifaciens (metagenomic species pangenome msp_1344c). It holds 6 reactions.
The model file names no subsystems; reactions are grouped by the subsystem or pathway that their identifiers have in BiGG, VMH, KEGG or MetaCyc, so a group may be only a fragment of its pathway.

1. 3-Carboxy-3-hydroxy-4-methylpentanoate 3-methyl-2-oxobutanoate-lyase (rxn00902), EC 2.3.3.13, 4.1.3.12
   H2O + Acetyl-CoA + 3-Methyl-2-oxobutanoate → CoA + H+ + 2-Isopropylmalate  (cytosol)

2. (R)-2,3-Dihydroxy-3-methylbutanoate:NADP+ oxidoreductase (rxn03068), EC 1.1.1.86
   NADPH + H+ + 2-Oxo-3-hydroxyisovalerate → NADP + 2,3-Dihydroxy-isovalerate  (cytosol)

3. rxn05109, EC 2.3.3.-, 2.3.1.182
   H2O + Pyruvate + Acetyl-CoA → CoA + H+ + D-Citramalate  (cytosol)

4. 2-aceto-2-hydroxybutanoate synthase (rxn08043), EC 4.1.3.18
   Pyruvate + H+ + 2-Oxobutyrate → CO2 + 2-Aceto-2-hydroxybutanoate  (cytosol)

5. (S)-2-Aceto-2-hydroxybutanoate:NADP+ oxidoreductase (isomerizing) (rxn03436), EC 1.1.1.86, 5.4.99.3
   2-Aceto-2-hydroxybutanoate ⇌ (R)-3-Hydroxy-3-methyl-2-oxopentanoate  (cytosol)

6. (R)-2,3-Dihydroxy-3-methylpentanoate:NADP+ oxidoreductase (rxn03435), EC 1.1.1.86
   NADPH + H+ + (R)-3-Hydroxy-3-methyl-2-oxopentanoate → NADP + 2,3-Dihydroxy-3-methylvalerate  (cytosol)